One subsystem of Published model iND750, a genome-scale metabolic model of Saccharomyces cerevisiae S288C: 23 reactions.
The model file names no subsystems; reactions are grouped by the subsystem or pathway that their identifiers have in BiGG, VMH, KEGG or MetaCyc, so a group may be only a fragment of its pathway.

- 2-Octaprenyl-6-hydroxyphenol (5 repeating units) [cytosol] ⇌ 2-Octaprenyl-6-hydroxyphenol (5 repeating units) [nucleus]. 2-Octaprenyl-6-hydroxyphenol nuclear transport, no gene assigned.
- 2-Octaprenyl-6-methoxyphenol (5 repeating units) [cytosol] ⇌ 2-Octaprenyl-6-methoxyphenol (5 repeating units) [nucleus]. 2-Octaprenyl-6-methoxyprenol nuclear transport, no gene assigned.
- S-Adenosyl-L-homocysteine [cytosol] ⇌ S-Adenosyl-L-homocysteine [nucleus]. S-adenosyl-L-homocysteine nuclear transport, no gene assigned.
- 2-Oxoglutarate [cytosol] + H+ [cytosol] ⇌ 2-Oxoglutarate [nucleus] + H+ [nucleus]. 2-oxoglutarate nuclear transport via proton symport, no gene assigned.
- S-Adenosyl-L-methionine [cytosol] ⇌ S-Adenosyl-L-methionine [nucleus]. S-adenosyl-L-methionine nuclear transport, no gene assigned.
- L-Aspartate [cytosol] + H+ [cytosol] ⇌ L-Aspartate [nucleus] + H+ [nucleus]. aspartate nuclear transport via proton symport, no gene assigned.
- N-Carbamoyl-L-aspartate [nucleus] ⇌ N-Carbamoyl-L-aspartate [cytosol]. N-carbomoyl-L-aspartate transport, diffusion, no gene assigned.
- Carbamoyl phosphate [cytosol] ⇌ Carbamoyl phosphate [nucleus]. carbamoyl phosphate nuclear transport via diffusion, no gene assigned.
- CDP [cytosol] ⇌ CDP [nucleus]. CDP nuclear transport, no gene assigned.
- CO2 [nucleus] ⇌ CO2 [cytosol]. CO2 nuclear transport via diffusion, no gene assigned.
- dADP [cytosol] ⇌ dADP [nucleus]. DADP nuclear transport, no gene assigned.
- dCDP [cytosol] ⇌ dCDP [nucleus]. dCDP nuclear transport, no gene assigned.
- dGDP [cytosol] ⇌ dGDP [nucleus]. dGDP nuclear transport, no gene assigned.
- (S)-Dihydroorotate [cytosol] ⇌ (S)-Dihydroorotate [nucleus]. (S)-Dihydrooroate nuclear transport, no gene assigned.
- dUMP [cytosol] ⇌ dUMP [nucleus]. dUMP nuclear transport, no gene assigned.
- GDP [cytosol] ⇌ GDP [nucleus]. GDP nuclear transport, no gene assigned.
- L-Glutamine [cytosol] + H+ [cytosol] ⇌ L-Glutamine [nucleus] + H+ [nucleus]. glutamine nuclear transport via proton symport, no gene assigned.
- L-Glutamate [cytosol] + H+ [cytosol] ⇌ L-Glutamate [nucleus] + H+ [nucleus]. glutamate nuclear transport via proton symport, no gene assigned.
- H2O [nucleus] ⇌ H2O [cytosol]. H2O transport, nuclear, no gene assigned.
- H+ [cytosol] + Phosphate [cytosol] ⇌ H+ [nucleus] + Phosphate [nucleus]. phosphate nuclear transport via proton symport, no gene assigned.
- phosphatidyl-1D-myo-inositol, yeast-specific [cytosol] ⇌ phosphatidyl-1D-myo-inositol, yeast-specific [nucleus]. phosphatidyl-1D-myo-insoitol nuclear transport, yeast-specific, no gene assigned.
- phosphatidyl-1D-myo-4-inositol, yeast specific [cytosol] ⇌ phosphatidyl-1D-myo-4-inositol, yeast specific [nucleus]. phosphatidyl-1D-myo-4-inositol nuclear transport, yeast-specific, no gene assigned.
- UMP [cytosol] ⇌ UMP [nucleus]. UMP nuclear transport, no gene assigned.

Subsystem: Transport, Nuclear